Arginine and proline metabolism in Alteromonas macleodii
Subsystem of MIT1002_MajorityRule_SEED_model (C-CoMP-STC/GEM-mit1002), a genome-scale metabolic model of Alteromonas macleodii. It holds 29 reactions and 30 genes.
The model file names no subsystems; reactions are grouped by the subsystem or pathway that their identifiers have in BiGG, VMH, KEGG or MetaCyc, so a group may be only a fragment of its pathway.

- H2O + H+ + Creatinine <=> NH3 + N-Methylhydantoin in the cytosol_0. Creatinine iminohydrolase (EC 3.5.4.1, 3.5.4.21), encoded by MIT1002_00144.
- 2 H2O + NADP + 3-Hydroxy-L-1-pyrroline-5-carboxylate <=> NADPH + H+ + 4-Hydroxy-L-glutamate in the cytosol_0. L-1-Pyrroline-3-hydroxy-5-carboxylate:NADP+ oxidoreductase (EC 1.5.1.12), encoded by MIT1002_00637.
- 2 H2O + NAD + 3-Hydroxy-L-1-pyrroline-5-carboxylate <=> NADH + H+ + 4-Hydroxy-L-glutamate in the cytosol_0. L-1-Pyrroline-3-hydroxy-5-carboxylate:NAD+ oxidoreductase (EC 1.5.1.12), encoded by MIT1002_00637.
- NADH + 2 H+ + 4-Hydroxy-L-glutamate <=> H2O + NAD + L-4-Hydroxyglutamatesemialdehyde in the cytosol_0. L-erythro-4-Hydroxyglutamate:NAD+ oxidoreductase (EC 1.5.1.12, 1.5.99.8), encoded by MIT1002_00637.
- Acetyl-CoA + Putrescine => CoA + H+ + N-Acetylputrescine in the cytosol_0. acetyl CoA putrescine N acetyltransferase (EC 2.3.1.57), encoded by MIT1002_01363.
- 2-Oxoglutarate + N-Acetylornithine <=> L-Glutamate + 2-Acetamido-5-oxopentanoate in the cytosol_0. N2-Acetyl-L-ornithine:2-oxoglutarate aminotransferase (EC 2.6.1.11), encoded by MIT1002_00437.
- ATP + L-Glutamate => ADP + L-Glutamyl 5-phosphate in the cytosol_0. ATP:L-glutamate 5-phosphotransferase (EC 2.7.2.11), encoded by MIT1002_01884 or MIT1002_04056.
- NADPH + H+ + L-Glutamyl 5-phosphate => NADP + Phosphate + L-Glutamate5-semialdehyde in the cytosol_0. L glutamate 5 semialdehyde NADP plus 5 oxidoreductase phosphorylating (EC 1.2.1.41), encoded by MIT1002_01885.
- L-Glutamate5-semialdehyde => H2O + H+ + 1-Pyrroline-5-carboxylate in the cytosol_0. L-glutamate 5-semialdehyde dehydratase (spontaneous), encoded by unknown gene.
- NADP + L-Proline <=> NADPH + 2 H+ + 1-Pyrroline-5-carboxylate in the cytosol_0. L-Proline:NADP+ 5-oxidoreductase (EC 1.5.1.2), encoded by MIT1002_03062.
- NAD + L-Proline <=> NADH + 2 H+ + 1-Pyrroline-5-carboxylate in the cytosol_0. L-Proline:NAD+ 5-oxidoreductase (EC 1.5.1.2), encoded by MIT1002_03062.
- H2O + NAD + L-Glutamate5-semialdehyde => NADH + L-Glutamate + 2 H+ in the cytosol_0. L-Glutamate 5-semialdehyde:NAD+ oxidoreductase (EC 1.2.1.88, 1.5.1.12), encoded by MIT1002_00637 or MIT1002_03779.
- Acetyl-CoA + L-Glutamate => CoA + H+ + N-Acetyl-L-glutamate in the cytosol_0. Acetyl-CoA:L-glutamate N-acetyltransferase (EC 2.3.1.1), encoded by MIT1002_00466 or MIT1002_02956.
- ATP + N-Acetyl-L-glutamate <=> ADP + n-acetylglutamyl-phosphate in the cytosol_0. ATP:N-acetyl-L-glutamate 5-phosphotransferase (EC 2.7.2.8), encoded by MIT1002_00470.
- NADPH + H+ + n-acetylglutamyl-phosphate => NADP + Phosphate + 2-Acetamido-5-oxopentanoate in the cytosol_0. N acetyl L glutamate 5 semialdehyde NADP plus 5 oxidoreductase phosphrylating (EC 1.2.1.38), encoded by MIT1002_00471.
- H2O + N-Succinyl-L-glutamate <=> L-Glutamate + Succinate in the cytosol_0. N-succinyl-L-glutamate amidohydrolase (EC 3.5.1.96), encoded by MIT1002_01538.
- H2O + 4-Guanidinobutanamide => NH3 + 4-Guanidinobutanoate in the cytosol_0. 4-Guanidinobutanamide amidohydrolase (EC 3.5.1.4), encoded by MIT1002_03954.
- L-Arginine + H+ => CO2 + Agmatine in the cytosol_0. L arginine carboxy lyase agmatine forming (EC 4.1.1.19), encoded by MIT1002_02902 or MIT1002_03905.
- H2O + Agmatine => NH3 + N-Carbamoylputrescine in the cytosol_0. Agmatine iminohydrolase (EC 3.5.3.12), encoded by MIT1002_03760.
- L-Arginine + Succinyl-CoA => CoA + H+ + N2-Succinyl-L-arginine in the cytosol_0. succinyl-CoA:L-arginine N2-succinyltransferase (EC 2.3.1.109), encoded by MIT1002_00436 or MIT1002_02499.
- 2 H2O + 2 H+ + N2-Succinyl-L-arginine => CO2 + 2 NH3 + N2-Succinyl-L-ornithine in the cytosol_0. N2-succinyl-L-arginine iminohydrolase (decarboxylating) (EC 2.6.1.69, 3.5.3.23), encoded by MIT1002_01704.
- H2O + O2 + gamma-L-Glutamylputrescine => NH3 + H2O2 + gamma-glutamyl-gamma-butyraldehyde in the cytosol_0. rxn05124 (EC 1.4.3.-, 1.4.3.M3), encoded by MIT1002_03149.
- H2O + NAD + N-Succinyl-L-glutamate 5-semialdehyde => NADH + 2 H+ + N-Succinyl-L-glutamate in the cytosol_0. N-succinyl-L-glutamate 5-semialdehyde:NAD+ oxidoreductase (EC 1.2.1.-, 1.2.1.71), encoded by MIT1002_00435.
- H2O + NADP + 4-Aminobutanal => NADPH + 2 H+ + GABA in the cytosol_0. 4-Aminobutyraldehyde:NAD+ oxidoreductase (EC 1.2.1.3), encoded by MIT1002_03321 or MIT1002_00534.
- H2O + NAD + 4-Aminobutanal => NADH + 2 H+ + GABA in the cytosol_0. 4-aminobutanal:NAD+ 1-oxidoreductase (EC 1.2.1.-, 1.2.1.19, 1.2.1.3), encoded by MIT1002_00534 or MIT1002_03321.
- H2O + 3 H+ + Allophanate => 2 CO2 + 2 NH3 in the cytosol_0. Urea-1-carboxylate amidohydrolase (EC 3.5.1.54), encoded by MIT1002_02297 or MIT1002_02296.
- Ornithine + Carbamoylphosphate => Phosphate + H+ + Citrulline in the cytosol_0. Carbamoyl-phosphate:L-ornithine carbamoyltransferase (EC 2.1.3.3), encoded by MIT1002_00469.
- NADPH + H+ + Putrescine + L-Aspartate4-semialdehyde <=> H2O + NADP + (2S)-2-amino-5-[(3-aminopropyl)amino]pentanoate in the cytosol_0. carboxyspermidine NADP plus oxidoreductase (EC 1.5.1.-, 1.5.1.43), encoded by MIT1002_03109.
- H+ + (2S)-2-amino-5-[(3-aminopropyl)amino]pentanoate => CO2 + Spermidine in the cytosol_0. carboxyspermidine carboxy-lyase (spermidine-forming) (EC 4.1.1.-, 4.1.1.96), encoded by MIT1002_03110.

Genes: MIT1002_01884, MIT1002_04056, MIT1002_00466, MIT1002_02956, MIT1002_00144, MIT1002_00637, MIT1002_01363, MIT1002_00437, MIT1002_03954, MIT1002_02902, MIT1002_03905, MIT1002_00436, MIT1002_02499, MIT1002_00470, MIT1002_03062, MIT1002_03149, MIT1002_00435, MIT1002_01538, MIT1002_03321, MIT1002_00534, MIT1002_01704, MIT1002_01885, MIT1002_00471, MIT1002_03779, MIT1002_02297, MIT1002_02296, MIT1002_03760, MIT1002_00469, MIT1002_03110, MIT1002_03109